EMBL GEMs Acetonema longum DSM 6540: Glycine, serine, alanine, and threonine metabolism
Organism: Acetonema longum DSM 6540
3 reactions and 2 genes.
The model file names no subsystems; reactions are grouped by the subsystem or pathway that their identifiers have in BiGG, VMH, KEGG or MetaCyc, so a group may be only a fragment of its pathway.

1. HSDx, EC 1.1.1.3
   L-Homoserine + NAD+ <-> L-Aspartate 4-semialdehyde + H+ + NADH  (cytosol)
   Genes: WP_004093605.1

2. L-allo-Threonine Aldolase (THRA2i), EC 4.1.2.5
   L-Allo-threonine -> Acetaldehyde + Glycine  (cytosol)
   Genes: WP_004099522.1

3. Threonine aldolase (THRAi), EC 4.1.2.5
   L-Threonine -> Acetaldehyde + Glycine  (cytosol)
   Genes: WP_004099522.1